Urea cycle in Streptococcus mutans TCI 196
Subsystem of AGORA2 Streptococcus mutans TCI 196, a genome-scale metabolic model of Streptococcus mutans TCI 196, version 2.01. It holds 7 reactions and 8 genes.

1. N-acetylglutamate synthase (ACGS), EC 2.3.1.1
   Acetyl-CoA + L-glutamate -> N-acetyl-L-glutamate(2-) + CoA + H+  (cytosol)
   Genes: K9M_RS0102940
   MetaNetX MNXR30582

2. N-acetyl-g-glutamyl-phosphate reductase (AGPR), EC 1.2.1.38
   2-acetamido-5-oxopentanoate + NADP+ + phosphate <-> N-acetyl-L-gamma-glutamyl phosphate(3-) + H+ + NADPH  (cytosol)
   Genes: K9M_RS0102935 or argC
   MetaNetX MNXR571

3. L-Glutamate 5-Semialdehyde Dehydratase (Spontaneous) (G5SADs)
   L-Glutamate 5-semialdehyde -> 1-Pyrroline-5-carboxylate + H2O + H+  (cytosol)
   Rhea 28237; KEGG R03314; MetaNetX MNXR99897

4. Glycine Amidinotransferase, Cytosolic (GLYAMDTRc), EC 2.1.4.1
   L-arginine + Glycine <-> guanidinoacetic acid + Ornithine  (cytosol)
   Genes: K9M_RS0102145
   MetaNetX MNXR100312

5. ornithine carbamoyltransferase (OCBT), EC 2.1.3.3
   Carbamoyl phosphate + Ornithine <-> L-citrulline + H+ + phosphate  (cytosol)
   Genes: WP_002266430.1 or K9M_RS0102480
   MetaNetX MNXR51003

6. Ornithine Decarboxylase (ORNDC), EC 4.1.1.17
   H+ + Ornithine -> CO2 + Putrescine  (cytosol)
   Genes: K9M_RS0107675 or WP_002262554.1
   Rhea 22967; KEGG R00670; MetaNetX MNXR102209

7. Spermidine Synthase (SPMS), EC 2.5.1.16
   S-Adenosylmethioninamine + Putrescine -> 5-Methylthioadenosine + H+ + Spermidine  (cytosol)
   KEGG R01920; MetaNetX MNXR95860